Nucleotide metabolism - Rhodococcus opacus PD630
KEGG pathway roa01232
Organism: Rhodococcus opacus PD630 (Prokaryotes > Bacteria > Actinomycetota > Rhodococcus)
Projected from a reference pathway through KEGG orthologs, so not all of it need apply to this organism.
Class: Pathway map

Deoxyribonucleotide biosynthesis, ADP/GDP/CDP/UDP => dATP/dGTP/dCTP/dUTP (module M00053, complete in this genome):
(1) ADP => dADP. dADP + Thioredoxin disulfide + H2O <=> Thioredoxin + ADP (R02017, EC 1.17.4.1). Catalysed by ribonucleoside-diphosphate reductase alpha chain: Pd630_LPD03107; ribonucleoside-diphosphate reductase beta chain: Pd630_LPD02868, Pd630_LPD03108.
(2) dADP <=> dATP. ATP + dADP <=> ADP + dATP (R01137, EC 2.7.4.6). Catalysed by nucleoside-diphosphate kinase: Pd630_LPD05425.
(3) New starting compound: GDP => dGDP. dGDP + Thioredoxin disulfide + H2O <=> GDP + Thioredoxin (R02019, EC 1.17.4.1). Catalysed by ribonucleoside-diphosphate reductase alpha chain: Pd630_LPD03107; ribonucleoside-diphosphate reductase beta chain: Pd630_LPD02868, Pd630_LPD03108.
(4) dGDP <=> dGTP. ATP + dGDP <=> ADP + dGTP (R01857, EC 2.7.4.6). Catalysed by nucleoside-diphosphate kinase: Pd630_LPD05425.
(5) New starting compound: CDP => dCDP. dCDP + Thioredoxin disulfide + H2O <=> Thioredoxin + CDP (R02024, EC 1.17.4.1). Catalysed by ribonucleoside-diphosphate reductase alpha chain: Pd630_LPD03107; ribonucleoside-diphosphate reductase beta chain: Pd630_LPD02868, Pd630_LPD03108.
(6) dCDP <=> dCTP. ATP + dCDP <=> ADP + dCTP (R02326, EC 2.7.4.6). Catalysed by nucleoside-diphosphate kinase: Pd630_LPD05425.
(7) New starting compound: UDP <=> dUDP. dUDP + Thioredoxin disulfide + H2O <=> Thioredoxin + UDP (R02018, EC 1.17.4.1). Catalysed by ribonucleoside-diphosphate reductase alpha chain: Pd630_LPD03107; ribonucleoside-diphosphate reductase beta chain: Pd630_LPD02868, Pd630_LPD03108.
(8) dUDP <=> dUTP. ATP + dUDP <=> ADP + dUTP (R02331, EC 2.7.4.6). Catalysed by nucleoside-diphosphate kinase: Pd630_LPD05425.

Pyrimidine deoxyribonucleotide biosynthesis, UDP => dTTP (module M00938, complete in this genome):
(1) UDP <=> dUDP. Reaction R02018 (Pd630_LPD03107, Pd630_LPD02868, Pd630_LPD03108), as in step 7 of module M00053.
(2) dUDP <=> dUTP. Reaction R02331 (Pd630_LPD05425), as in step 8 of module M00053.
(3) dUTP => dUMP. dUTP + H2O <=> dUMP + Diphosphate (R02100, EC 3.6.1.23). Catalysed by dUTP diphosphatase: Pd630_LPD03452.
(4) dUMP => dTMP. dUMP + 5,10-Methylenetetrahydrofolate <=> Dihydrofolate + dTMP (R02101, EC 2.1.1.45). Catalysed by thymidylate synthase: Pd630_LPD06430. Alternatively: 5,10-Methylenetetrahydrofolate + dUMP + NADPH + H+ <=> Tetrahydrofolate + dTMP + NADP+ (R06613, EC 2.1.1.148). Catalysed by thymidylate synthase (FAD): Pd630_LPD03365.
(5) dTMP => dTDP. ATP + dTMP <=> ADP + dTDP (R02094, EC 2.7.4.9). Catalysed by dTMP kinase: Pd630_LPD02987.
(6) dTDP <=> dTTP. ATP + dTDP <=> ADP + dTTP (R02093, EC 2.7.4.6). Catalysed by nucleoside-diphosphate kinase: Pd630_LPD05425.

Guanine ribonucleotide biosynthesis, IMP => GDP,GTP (module M00050, complete in this genome):
(1) IMP => Xanthosine 5'-phosphate. IMP + NAD+ + H2O <=> Xanthosine 5'-phosphate + NADH + H+ (R01130, EC 1.1.1.205). Catalysed by IMP dehydrogenase: Pd630_LPD02849, Pd630_LPD02850.
(2) Xanthosine 5'-phosphate => GMP. ATP + Xanthosine 5'-phosphate + Ammonia <=> AMP + Diphosphate + GMP (R01230, EC 6.3.5.2). Catalysed by GMP synthase (glutamine-hydrolysing): Pd630_LPD02852. Alternatively: ATP + Xanthosine 5'-phosphate + L-Glutamine + H2O <=> AMP + Diphosphate + GMP + L-Glutamate (R01231, EC 6.3.5.2). Catalysed by GMP synthase (glutamine-hydrolysing): Pd630_LPD02852.
(3) GMP <=> GDP. ATP + GMP <=> ADP + GDP (R00332, EC 2.7.4.8). Catalysed by guanylate kinase: Pd630_LPD03899.
(4) GDP <=> GTP. ATP + GDP <=> ADP + GTP (R00330, EC 2.7.4.6). Catalysed by nucleoside-diphosphate kinase: Pd630_LPD05425.

Pyrimidine ribonucleotide biosynthesis, UMP => UDP/UTP,CDP/CTP (module M00052, complete in this genome):
(1) UMP <=> UDP. ATP + UMP <=> ADP + UDP (R00158, EC 2.7.4.22). Catalysed by uridylate kinase: Pd630_LPD03237.
(2) UDP <=> UTP. ATP + UDP <=> ADP + UTP (R00156, EC 2.7.4.6). Catalysed by nucleoside-diphosphate kinase: Pd630_LPD05425.
(3) UTP => CTP. ATP + UTP + Ammonia <=> ADP + Orthophosphate + CTP (R00571, EC 6.3.4.2). Catalysed by CTP synthase: Pd630_LPD05016. Alternatively: ATP + UTP + L-Glutamine + H2O <=> ADP + Orthophosphate + CTP + L-Glutamate (R00573, EC 6.3.4.2). Catalysed by CTP synthase: Pd630_LPD05016.
(4) CTP <=> CDP. ATP + CDP <=> ADP + CTP (R00570, EC 2.7.4.6). Catalysed by nucleoside-diphosphate kinase: Pd630_LPD05425.

Adenine ribonucleotide degradation, AMP => Urate (module M00958, complete in this genome):
(1) AMP => IMP. Reaction R00181. No gene is listed for this step.
(2) IMP => Inosine. IMP + H2O <=> Inosine + Orthophosphate (R01126, EC 3.1.3.5). Catalysed by 5'-nucleotidase: Pd630_LPD00525; 5'-nucleotidase: Pd630_LPD06415.
(3) From the substrate of step 1: AMP => Adenosine. AMP + H2O <=> Adenosine + Orthophosphate (R00183, EC 3.1.3.5). Catalysed by 5'-nucleotidase: Pd630_LPD00525; 5'-nucleotidase: Pd630_LPD06415.
(4) Adenosine => Inosine. Adenosine + H2O <=> Inosine + Ammonia (R01560, EC 3.5.4.4). Catalysed by adenosine deaminase: Pd630_LPD02902; purine-nucleoside/S-methyl-5'-thioadenosine phosphorylase / adenosine deaminase: Pd630_LPD05179.
(5) Inosine <=> Hypoxanthine. Inosine + Orthophosphate <=> Hypoxanthine + alpha-D-Ribose 1-phosphate (R01863, EC 2.4.2.1). Catalysed by purine-nucleoside phosphorylase: Pd630_LPD02913; purine-nucleoside/S-methyl-5'-thioadenosine phosphorylase / adenosine deaminase: Pd630_LPD05179.
(6) Hypoxanthine => Xanthine. Hypoxanthine + NAD+ + H2O <=> Xanthine + NADH + H+ (R01768, EC 1.17.1.4). Catalysed by xanthine dehydrogenase YagR molybdenum-binding subunit: Pd630_LPD04141, Pd630_LPD07365; xanthine dehydrogenase YagS FAD-binding subunit: Pd630_LPD04140, Pd630_LPD07364; xanthine dehydrogenase YagT iron-sulfur-binding subunit: Pd630_LPD04139, Pd630_LPD07363.
(7) Xanthine => Urate. Xanthine + NAD+ + H2O <=> Urate + NADH + H+ (R02103, EC 1.17.1.4). Catalysed by xanthine dehydrogenase YagR molybdenum-binding subunit: Pd630_LPD04141, Pd630_LPD07365; xanthine dehydrogenase YagS FAD-binding subunit: Pd630_LPD04140, Pd630_LPD07364; xanthine dehydrogenase YagT iron-sulfur-binding subunit: Pd630_LPD04139, Pd630_LPD07363.

Adenine ribonucleotide biosynthesis, IMP => ADP,ATP (module M00049, complete in this genome):
(1) IMP => N6-(1,2-Dicarboxyethyl)-AMP. GTP + IMP + L-Aspartate <=> GDP + Orthophosphate + N6-(1,2-Dicarboxyethyl)-AMP (R01135, EC 6.3.4.4). Catalysed by adenylosuccinate synthase: Pd630_LPD02137.
(2) N6-(1,2-Dicarboxyethyl)-AMP => AMP. N6-(1,2-Dicarboxyethyl)-AMP <=> Fumarate + AMP (R01083, EC 4.3.2.2). Catalysed by adenylosuccinate lyase: Pd630_LPD01296.
(3) AMP <=> ADP. ATP + AMP <=> 2 ADP (R00127, EC 2.7.4.3). Catalysed by adenylate kinase: Pd630_LPD02796, Pd630_LPD03661.
(4) ADP <=> ATP. ATP + NDP <=> ADP + Nucleoside triphosphate (R00331, EC 2.7.4.6). Catalysed by nucleoside-diphosphate kinase: Pd630_LPD05425.

Guanine ribonucleotide degradation, GMP => Urate (module M00959, complete in this genome):
(1) GMP => Guanosine. GMP + H2O <=> Guanosine + Orthophosphate (R01227, EC 3.1.3.5). Catalysed by 5'-nucleotidase: Pd630_LPD00525; 5'-nucleotidase: Pd630_LPD06415.
(2) Guanosine <=> Guanine. Guanosine + Orthophosphate <=> Guanine + alpha-D-Ribose 1-phosphate (R02147, EC 2.4.2.1). Catalysed by purine-nucleoside phosphorylase: Pd630_LPD02913; purine-nucleoside/S-methyl-5'-thioadenosine phosphorylase / adenosine deaminase: Pd630_LPD05179.
(3) Guanine => Xanthine. Guanine + H2O <=> Xanthine + Ammonia (R01676, EC 3.5.4.3). Catalysed by guanine deaminase: Pd630_LPD00160.
(4) Xanthine => Urate. Reaction R02103 (Pd630_LPD04141, Pd630_LPD07365, Pd630_LPD04140, Pd630_LPD07364, Pd630_LPD04139, Pd630_LPD07363), as in step 7 of module M00958.

Further reactions:
- Adenine <=> AMP. AMP + Diphosphate <=> Adenine + 5-Phospho-alpha-D-ribose 1-diphosphate (R00190, EC 2.4.2.7). Catalysed by adenine phosphoribosyltransferase: Pd630_LPD03525.
- Adenine => Hypoxanthine. Adenine + H2O <=> Hypoxanthine + Ammonia (R01244, EC 3.5.4.2). Catalysed by adenine deaminase: Pd630_LPD02666.
- Hypoxanthine => IMP. IMP + Diphosphate <=> Hypoxanthine + 5-Phospho-alpha-D-ribose 1-diphosphate (R01132, EC 2.4.2.8). Catalysed by hypoxanthine phosphoribosyltransferase: Pd630_LPD00855.
- GMP => IMP. IMP + Ammonia + NADP+ <=> GMP + NADPH + H+ (R01134, EC 1.7.1.7). Catalysed by GMP reductase: Pd630_LPD03992.
- dGTP => Deoxyguanosine. dGTP + H2O <=> Deoxyguanosine + Triphosphate (R01856, EC 3.1.5.1). Catalysed by dGTPase: Pd630_LPD05317.
- dGMP => Deoxyguanosine. dGMP + H2O <=> Deoxyguanosine + Orthophosphate (R01968, EC 3.1.3.5). Catalysed by 5'-nucleotidase: Pd630_LPD00525; 5'-nucleotidase: Pd630_LPD06415.
- Deoxyguanosine <=> Guanine. Deoxyguanosine + Orthophosphate <=> Guanine + 2-Deoxy-D-ribose 1-phosphate (R01969, EC 2.4.2.1). Catalysed by purine-nucleoside phosphorylase: Pd630_LPD02913.
- Guanine => GMP. GMP + Diphosphate <=> Guanine + 5-Phospho-alpha-D-ribose 1-diphosphate (R01229, EC 2.4.2.8). Catalysed by hypoxanthine phosphoribosyltransferase: Pd630_LPD00855.
- dGMP <=> dGDP. ATP + dGMP <=> ADP + dGDP (R02090, EC 2.7.4.8). Catalysed by guanylate kinase: Pd630_LPD03899.
- Cytosine => Uracil. Cytosine + H2O <=> Uracil + Ammonia (R00974, EC 3.5.4.1). Catalysed by cytosine/creatinine deaminase: Pd630_LPD01672.
- Uracil => UMP. UMP + Diphosphate <=> Uracil + 5-Phospho-alpha-D-ribose 1-diphosphate (R00966, EC 2.4.2.9). Catalysed by uracil phosphoribosyltransferase: Pd630_LPD02911, Pd630_LPD04287; pyrimidine operon attenuation protein / uracil phosphoribosyltransferase: Pd630_LPD03890.
- UMP => Uridine. UMP + H2O <=> Uridine + Orthophosphate (R00963, EC 3.1.3.5). Catalysed by 5'-nucleotidase: Pd630_LPD00525; 5'-nucleotidase: Pd630_LPD06415.
- CMP => Cytidine. CMP + H2O <=> Cytidine + Orthophosphate (R00511, EC 3.1.3.5). Catalysed by 5'-nucleotidase: Pd630_LPD00525; 5'-nucleotidase: Pd630_LPD06415.
- CMP <=> CDP. ATP + CMP <=> ADP + CDP (R00512, EC 2.7.4.25). Catalysed by CMP/dCMP kinase: Pd630_LPD05009.
- Cytidine => Uridine. Cytidine + H2O <=> Uridine + Ammonia (R01878, EC 3.5.4.5). Catalysed by cytidine deaminase: Pd630_LPD02900.
- dUMP => dUDP. ATP + dUMP <=> ADP + dUDP (R02098, EC 2.7.4.9). Catalysed by dTMP kinase: Pd630_LPD02987.
- dUMP => Deoxyuridine. dUMP + H2O <=> Deoxyuridine + Orthophosphate (R02102, EC 3.1.3.5). Catalysed by 5'-nucleotidase: Pd630_LPD00525; 5'-nucleotidase: Pd630_LPD06415.
- dCMP => Deoxycytidine. dCMP + H2O <=> Deoxycytidine + Orthophosphate (R01664, EC 3.1.3.5). Catalysed by 5'-nucleotidase: Pd630_LPD00525; 5'-nucleotidase: Pd630_LPD06415.
- dCMP <=> dCDP. ATP + dCMP <=> ADP + dCDP (R01665, EC 2.7.4.25). Catalysed by CMP/dCMP kinase: Pd630_LPD05009.
- Deoxycytidine => Deoxyuridine. Deoxycytidine + H2O <=> Deoxyuridine + Ammonia (R02485, EC 3.5.4.5). Catalysed by cytidine deaminase: Pd630_LPD02900.
- dCTP => dUTP. dCTP + H2O <=> dUTP + Ammonia (R02325, EC 3.5.4.13). Catalysed by dCTP deaminase: Pd630_LPD01952.
- dTMP => Thymidine. dTMP + H2O <=> Thymidine + Orthophosphate (R01569, EC 3.1.3.5). Catalysed by 5'-nucleotidase: Pd630_LPD00525; 5'-nucleotidase: Pd630_LPD06415.
- Thymidine <=> Thymine. Thymidine + Orthophosphate <=> Thymine + 2-Deoxy-D-ribose 1-phosphate (R01570, EC 2.4.2.4). Catalysed by thymidine phosphorylase: Pd630_LPD02901.
- dTTP => dTMP. dTTP + H2O <=> dTMP + Diphosphate (R11323, EC 3.6.1.9, 3.6.1.-). Catalysed by nucleoside triphosphate diphosphatase: Pd630_LPD02377; nucleoside triphosphate pyrophosphatase: Pd630_LPD02953.
- Inosine => Hypoxanthine. Inosine + H2O <=> Hypoxanthine + D-Ribose (R01770, EC 3.2.2.1). Catalysed by purine nucleosidase: Pd630_LPD03983.
- Adenosine <=> AMP. ATP + Adenosine <=> ADP + AMP (R00185, EC 2.7.1.20). Catalysed by adenosine kinase: Pd630_LPD05236.
- Adenosine => Adenine. Adenosine + H2O <=> Adenine + D-Ribose (R01245, EC 3.2.2.1). Catalysed by purine nucleosidase: Pd630_LPD03983.
- Adenosine <=> Adenine. Adenosine + Orthophosphate <=> Adenine + alpha-D-Ribose 1-phosphate (R01561, EC 2.4.2.1). Catalysed by purine-nucleoside phosphorylase: Pd630_LPD02913; purine-nucleoside/S-methyl-5'-thioadenosine phosphorylase / adenosine deaminase: Pd630_LPD05179.
- Xanthine => Xanthosine 5'-phosphate. Xanthosine 5'-phosphate + Diphosphate <=> Xanthine + 5-Phospho-alpha-D-ribose 1-diphosphate (R02142, EC 2.4.2.8). Catalysed by hypoxanthine phosphoribosyltransferase: Pd630_LPD00855.
- Xanthosine 5'-phosphate => Xanthosine. Xanthosine 5'-phosphate + H2O <=> Xanthosine + Orthophosphate (R02719, EC 3.1.3.5). Catalysed by 5'-nucleotidase: Pd630_LPD00525; 5'-nucleotidase: Pd630_LPD06415.
- Xanthosine => Xanthine. Xanthosine + H2O <=> Xanthine + D-Ribose (R02143, EC 3.2.2.1). Catalysed by purine nucleosidase: Pd630_LPD03983.
- Xanthosine <=> Xanthine. Xanthosine + Orthophosphate <=> Xanthine + alpha-D-Ribose 1-phosphate (R02297, EC 2.4.2.1). Catalysed by purine-nucleoside phosphorylase: Pd630_LPD02913.
- ATP => AMP. ATP + H2O <=> AMP + Diphosphate (R00087, EC 3.6.1.9). Catalysed by nucleoside triphosphate diphosphatase: Pd630_LPD02377.
- GTP => GMP. GTP + H2O <=> GMP + Diphosphate (R00426, EC 3.6.1.9). Catalysed by nucleoside triphosphate diphosphatase: Pd630_LPD02377.
- UTP => UMP. UTP + H2O <=> UMP + Diphosphate (R00662, EC 3.6.1.9, 3.6.1.-). Catalysed by nucleoside triphosphate diphosphatase: Pd630_LPD02377; nucleoside triphosphate pyrophosphatase: Pd630_LPD02953.
- CTP => CMP. CTP + H2O <=> CMP + Diphosphate (R00515, EC 3.6.1.9, 3.6.1.-). Catalysed by nucleoside triphosphate diphosphatase: Pd630_LPD02377; nucleoside triphosphate pyrophosphatase: Pd630_LPD02953.
- Guanosine => Guanine. Guanosine + H2O <=> Guanine + D-Ribose (R01677, EC 3.2.2.1). Catalysed by purine nucleosidase: Pd630_LPD03983.
- XTP => Xanthosine 5'-phosphate. XTP + H2O <=> Xanthosine 5'-phosphate + Diphosphate (R02720, EC 3.6.1.66). Catalysed by XTP/dITP diphosphohydrolase: Pd630_LPD05555.
- dIDP <=> dITP. ATP + dIDP <=> ADP + dITP (R03530, EC 2.7.4.6). Catalysed by nucleoside-diphosphate kinase: Pd630_LPD05425.
- dITP => 2'-Deoxyinosine 5'-phosphate. dITP + H2O <=> 2'-Deoxyinosine 5'-phosphate + Diphosphate (R03531, EC 3.6.1.66). Catalysed by XTP/dITP diphosphohydrolase: Pd630_LPD05555.
- 2'-Deoxyinosine 5'-phosphate => Deoxyinosine. 2'-Deoxyinosine 5'-phosphate + H2O <=> Deoxyinosine + Orthophosphate (R12958, EC 3.1.3.5). Catalysed by 5'-nucleotidase: Pd630_LPD00525; 5'-nucleotidase: Pd630_LPD06415.
- Deoxyinosine <=> Hypoxanthine. Deoxyinosine + Orthophosphate <=> Hypoxanthine + 2-Deoxy-D-ribose 1-phosphate (R02748, EC 2.4.2.1). Catalysed by purine-nucleoside phosphorylase: Pd630_LPD02913.
- IDP <=> ITP. ATP + IDP <=> ADP + ITP (R00722, EC 2.7.4.6). Catalysed by nucleoside-diphosphate kinase: Pd630_LPD05425.
- dAMP <=> dADP. ATP + dAMP <=> ADP + dADP (R01547, EC 2.7.4.3). Catalysed by adenylate kinase: Pd630_LPD02796, Pd630_LPD03661.
- dAMP => Deoxyadenosine. dAMP + H2O <=> Deoxyadenosine + Orthophosphate (R02088, EC 3.1.3.5). Catalysed by 5'-nucleotidase: Pd630_LPD00525; 5'-nucleotidase: Pd630_LPD06415.
- Deoxyadenosine => Deoxyinosine. Deoxyadenosine + H2O <=> Deoxyinosine + Ammonia (R02556, EC 3.5.4.4). Catalysed by adenosine deaminase: Pd630_LPD02902.
- Deoxyadenosine <=> Adenine. Deoxyadenosine + Orthophosphate <=> Adenine + 2-Deoxy-D-ribose 1-phosphate (R02557, EC 2.4.2.1). Catalysed by purine-nucleoside phosphorylase: Pd630_LPD02913.

Modules complete in this genome:
- Adenine ribonucleotide biosynthesis, IMP => ADP,ATP (M00049)
- Guanine ribonucleotide biosynthesis, IMP => GDP,GTP (M00050)
- Pyrimidine ribonucleotide biosynthesis, UMP => UDP/UTP,CDP/CTP (M00052)
- Deoxyribonucleotide biosynthesis, ADP/GDP/CDP/UDP => dATP/dGTP/dCTP/dUTP (M00053)
- Pyrimidine deoxyribonucleotide biosynthesis, UDP => dTTP (M00938)
- Guanine ribonucleotide degradation, GMP => Urate (M00959)
- Adenine ribonucleotide degradation, AMP => Urate (M00958)
